One subsystem of AGORA2 Escherichia coli P0304816 9, a genome-scale metabolic model of Escherichia coli P0304816 9, version 2.01: 20 reactions and 11 genes.

1. adenosylcobinamide-phosphate synthase, EC 6.3.1.10
   adenosyl-cobyric acid + 1-Aminopropan-2-ol + ATP => Adenosyl cobinamide + ADP + proton + hydrogenphosphate  (cytosol)
   Genes: 1116185.3.1306.peg
   MetaNetX MNXR81553

2. Adenosyl cobinamide kinase, EC 2.7.1.156
   Adenosyl cobinamide + ATP => Adenosyl cobinamide phosphate + ADP + proton  (cytosol)
   Genes: ECP03048169_RS11115
   MetaNetX MNXR81559

3. Adenosyl cobinamide phosphate guanyltransferase, EC 2.7.1.156
   Adenosyl cobinamide phosphate + GTP + proton => Adenosine-GDP-cobinamide + Diphosphate  (cytosol)
   Genes: 1116185.3.2177_35.peg
   MetaNetX MNXR356

4. Adenosylcobalamin 5-phosphate synthase, EC 3.1.3.73
   Adenosine-GDP-cobinamide + N1-(alpha-D-ribosyl)-5,6-dimethylbenzimidazole => Adenosylcobalamin + GMP + proton  (cytosol)
   Genes: 1116185.3.2176_37.peg
   MetaNetX MNXR81563

5. cob(I)alamin adenosyltransferase, EC 2.5.1.17
   ATP + Cob(I)alamin + proton <=> Adenosylcobalamin + triphosphate(5-)  (cytosol)
   MetaNetX MNXR81874

6. Cobinamide adenyltransferase, EC 2.5.1.17
   ATP + Cobinamide + proton <=> Adenosyl cobinamide + triphosphate(5-)  (cytosol)
   Genes: ECP03048169_RS07710
   MetaNetX MNXR81868

7. Adenosyl cobinamide kinase (GTP), EC 2.7.1.156
   Adenosyl cobinamide + GTP => Adenosyl cobinamide phosphate + GDP + proton  (cytosol)
   Genes: ECP03048169_RS11115
   MetaNetX MNXR85460

8. adenosylcobinamide-phosphate synthase, EC 6.3.1.10
   adenosyl-cobyric acid + D-1-Aminopropan-2-ol O-phosphate + ATP => Adenosyl cobinamide phosphate + ADP + proton + hydrogenphosphate  (cytosol)
   Genes: 1116185.3.1306.peg
   MetaNetX MNXR469

9. precorrin-4 C11-methyltransferase, EC 2.1.1.133
   S-Adenosyl-L-methionine + cobalt-precorrin 4 => S-Adenosyl-L-homocysteine + cobalt-precorrin 5 + proton  (cytosol)
   MetaNetX MNXR68568

10. S adenosyl L methionine precorrin 1 C methyltransferase
   S-Adenosyl-L-methionine + Precorrin 1 <=> S-Adenosyl-L-homocysteine + dihydrosirohydrochlorin  (cytosol)
   Genes: ECP03048169_RS18260
   MetaNetX MNXR6043

11. S adenosyl L methionine uroporphyrinogen III C methyltransferase
   S-Adenosyl-L-methionine + Uroporphyrinogen III <=> S-Adenosyl-L-homocysteine + proton + Precorrin 1  (cytosol)
   Genes: ECP03048169_RS18260
   MetaNetX MNXR5475

12. sirohydrochlorin dehydrogenase (NAD), EC 1.3.1.76, 2.1.1.107
   dihydrosirohydrochlorin + Nicotinamide adenine dinucleotide => proton + Nicotinamide adenine dinucleotide - reduced + sirohydrochlorin  (cytosol)
   Genes: 1116185.3.3576_1.peg or 1116185.3.3576_1.peg
   MetaNetX MNXR69898

13. sirohydrochlorin ferrochelatase, EC 2.1.1.107, 1.3.1.76, 4.99.1.4
   Fe2+ + sirohydrochlorin => 3 proton + Siroheme  (cytosol)
   Genes: ECP03048169_RS18260
   MetaNetX MNXR69900

14. precorrin-5 C1-methyltransferase, EC 2.1.1.-
   S-Adenosyl-L-methionine + cobalt-precorrin 5 + Water => Acetaldehyde + S-Adenosyl-L-homocysteine + cobalt-precorrin 6 + proton  (cytosol)
   MetaNetX MNXR68569

15. Oxygen Independent coproporphyrinogen-III oxidase, EC 1.3.99.22
   2 S-Adenosyl-L-methionine + Coproporphyrinogen III => 2 Carbon dioxide + 2 5-Deoxyadenosine + 2 L-methionine + Protoporphyrinogen IX  (cytosol)
   Genes: ECP03048169_RS21220
   MetaNetX MNXR1273

16. protoporphyrinogen oxidase (anaerobic), EC 1.3.3.4
   3 Fumarate + Protoporphyrinogen IX => Protoporphyrin + 3 Succinate  (cytosol)
   Genes: ECP03048169_RS21145
   MetaNetX MNXR69778

17. cob(II)yrinic acid a,c-diamide reductase, EC 1.16.8.1
   2 Cob(II)yrinate a,c diamide + Nicotinamide adenine dinucleotide - reduced => 2 Cob(I)yrinate a,c diamide + proton + Nicotinamide adenine dinucleotide  (cytosol)
   MetaNetX MNXR71302

18. cob(I)yrinic acid a,c-diamide adenosyltransferase, EC 2.5.1.17
   ATP + Cob(I)yrinate a,c diamide + proton => Adenosyl cobyrinate diamide + triphosphate(5-)  (cytosol)
   Genes: 1116185.3.1508_29.peg
   MetaNetX MNXR82082

19. L threonine kinase, EC 2.7.1.177
   ATP + L-threonine => ADP + proton + L-Threonine O-3-phosphate  (cytosol)
   MetaNetX MNXR27465

20. alpha-ribazole 5-phosphate phosphatase, EC 3.1.3.-
   N1-(5-Phospho-alpha-D-ribosyl)-5,6-dimethylbenzimidazole + Water => hydrogenphosphate + N1-(alpha-D-ribosyl)-5,6-dimethylbenzimidazole  (cytosol)
   Genes: ECP03048169_RS03470
   MetaNetX MNXR4671

Subsystem: Vitamin B12 metabolism